Sulfur metabolism in Aciduliprofundum boonei (strain DSM 19572 / T469)
Subsystem of Path2Models BMID000000141963, a genome-scale metabolic model of Aciduliprofundum boonei (strain DSM 19572 / T469). It holds 8 reactions and 9 genes.
The model assigns no subsystems; reactions are grouped by the KEGG pathway of their KEGG reaction, so a group may be only a fragment of its pathway. Arrows are two-way because the pipeline did not curate directions.

1. O3-acetyl-L-serine:hydrogen-sulfide 2-amino-2-carboxyethyltransferase, EC 2.5.1.47, 2.5.1.49, 2.5.1.65, 4.2.99.8
   acetate + L-cysteine zwitterion ⇌ O-acetyl-L-serine zwitterion + hydrogen sulfide  (intracellular)
   Genes: ABOO_RS06365 [Aboo_1260]

2. hydrogen-sulfide:NADP+ oxidoreductase, EC 1.8.1.2, 1.8.2.2
   3 H2O + 3 NADP(+) + hydrogen sulfide ⇌ 3 H(+) + 3 NADPH + HSO(3)(-)  (intracellular)

3. adenosine 3',5'-bisphosphate,sulfite:oxidized-thioredoxin oxidoreductase (3'-phosphoadenosine-5'-phosphosulfate -forming), EC 1.8.4.8
   H(+) + thioredoxin disulfide + adenosine 3',5'-bisphosphate + HSO(3)(-) ⇌ thioredoxin + 3'-phosphoadenosine-5'-phosphosulfate  (intracellular)
   Genes: ABOO_RS06035 [Aboo_1195] or MetaCyc_GJNL_971_MONOMER or MetaCyc_GJNL_1233_MONOMER

4. ATP:adenylylsulfate 3'-phosphotransferase, EC 2.7.1.25
   H(+) + 3'-phosphoadenosine-5'-phosphosulfate + ADP ⇌ adenosine 5'-phosphosulfate + ATP  (intracellular)
   Genes: cysC [Aboo_0234] or MetaCyc_GJNL_244_MONOMER

5. ATP:sulfate adenylyltransferase, EC 2.7.7.4
   H(+) + ATP + sulfate ⇌ diphosphate(3-) + adenosine 5'-phosphosulfate  (intracellular)
   Genes: sat [Aboo_0231] or MetaCyc_GJNL_76_MONOMER or MetaCyc_GJNL_241_MONOMER

6. 3'-Phospho-5'-adenylyl sulfate 3'-phosphohydrolase, EC 3.1.3.7
   H2O + 3'-phosphoadenosine-5'-phosphosulfate ⇌ adenosine 5'-phosphosulfate + phosphate  (intracellular)
   Genes: cysC [Aboo_0234]

7. ADP:sulfate adenylyltransferase, EC 2.7.7.5
   H(+) + sulfate + ADP ⇌ adenosine 5'-phosphosulfate + phosphate  (intracellular)
   Genes: sat [Aboo_0231]

8. Adenylylsulfate sulfohydrolase, EC 3.6.2.1
   H2O + adenosine 5'-phosphosulfate ⇌ 2 H(+) + AMP + sulfate  (intracellular)
   Genes: sat [Aboo_0231]